One subsystem of Path2Models BMID000000142672, a genome-scale metabolic model of Sinorhizobium meliloti Rm41: 32 reactions and 47 genes.
The model assigns no subsystems; reactions are grouped by the KEGG pathway of their KEGG reaction, so a group may be only a fragment of its pathway. Arrows are two-way because the pipeline did not curate directions.

reaction | equation | compartment | EC | gene rule | PMID
Acetyl-CoA:acetyl-CoA C-acetyltransferase | CoA + acetoacetyl-CoA(4-) <-> 2 acetyl-CoA(4-) | intracellular | 2.3.1.16, 2.3.1.9 | BN406_00166 or BN406_00541 or BN406_01442 or BN406_03063 or BN406_04528 | -
(S)-3-hydroxy-3-methylglutaryl-CoA acetoacetate-lyase (acetyl-CoA-forming) | acetoacetate + acetyl-CoA(4-) <-> (3S)-3-hydroxy-3-methylglutaryl-CoA(5-) | intracellular | 4.1.3.4 | BN406_05948 | -
(S)-3-Hydroxy-3-methylglutaryl-CoA hydro-lyase (trans-3-methylglutaconyl-CoA-forming) | H2O + 3-methylglutaconyl-CoA <-> (3S)-3-hydroxy-3-methylglutaryl-CoA(5-) | intracellular | 4.2.1.18 | BN406_05947 | -
3-Methylcrotonoyl-CoA:carbon-dioxide ligase (ADP-forming) | H(+) + ADP + phosphate + 3-methylglutaconyl-CoA <-> ATP + 3-methylbut-2-enoyl-CoA + bicarbonate | intracellular | 6.4.1.4 | BN406_05949 or BN406_05951 | -
Propanoyl-CoA:carbon-dioxide ligase (ADP-forming) | H(+) + (S)-methylmalonyl-CoA(5-) + ADP + phosphate <-> ATP + bicarbonate + propionyl-CoA(4-) | intracellular | 6.4.1.3 | BN406_05250 or BN406_05251 | -
(S)-Methylmalonate semialdehyde:NAD+ oxidoreductase (CoA-propanoylating) | CoA + NAD(+) + (S)-methylmalonate semialdehyde <-> NADH(2-) + CO(2) + propionyl-CoA(4-) | intracellular | 1.2.1.27 | BN406_00351 | -
R07603 | 2 H(+) + (S)-3-methyl-2-oxovalerate + Thiamine diphosphate <-> CO(2) + 2-Methyl-1-hydroxybutyl-TPP | intracellular | 1.2.4.4 | BN406_02789 or BN406_02790 or BN406_05113 or BN406_01183 or BN406_02791 or BN406_02792 or BN406_02904 or BN406_06654 | -
R07604 | H(+) + [Dihydrolipoyllysine-residue (2-methylpropanoyl)transferase] S-(2-methylbutanoyl)dihydrolipoyllysine + Thiamine diphosphate <-> 2-Methyl-1-hydroxybutyl-TPP + Enzyme N6-(lipoyl)lysine | intracellular | 1.2.4.4 | BN406_02789 or BN406_02790 or BN406_05113 or BN406_01183 or BN406_02791 or BN406_02792 or BN406_02904 or BN406_06654 | -
enzyme N6-(dihydrolipoyl)lysine:NAD+ oxidoreductase | H(+) + NADH(2-) + Enzyme N6-(lipoyl)lysine <-> dihydrolipoylprotein + NAD(+) | intracellular | 1.8.1.4 | BN406_01183 or BN406_02792 or BN406_02904 or BN406_06654 or BN406_02908 or BN406_02909 or BN406_05114 or BN406_02789 or BN406_02790 or BN406_02791 or BN406_05113 or BN406_01178 or BN406_01179 or BN406_01180 or BN406_06651 or BN406_06652 or BN406_06764 or BN406_06765 or BN406_06766 or BN406_06773 | -
(S)-2-methylbutanoyl-CoA:enzyme N6-(dihydrolipoyl)lysine S-(2-methylbutanoyl)transferase | dihydrolipoylprotein + 2-methylbutanoyl-CoA <-> CoA + [Dihydrolipoyllysine-residue (2-methylpropanoyl)transferase] S-(2-methylbutanoyl)dihydrolipoyllysine | intracellular | 2.3.1.168 | BN406_02791 or BN406_01183 or BN406_02789 or BN406_02790 or BN406_02792 or BN406_02904 or BN406_05113 or BN406_06654 | -
2-methylpropanoyl-CoA:enzyme N6-(dihydrolipoyl)lysine S-(2-methylpropanoyl)transferase | dihydrolipoylprotein + isobutyryl-CoA <-> CoA + [Dihydrolipoyllysine-residue (2-methylpropanoyl)transferase] S-(2-methylpropanoyl)dihydrolipoyllysine | intracellular | 2.3.1.168 | BN406_02791 | -
R07600 | H(+) + [Dihydrolipoyllysine-residue (2-methylpropanoyl)transferase] S-(2-methylpropanoyl)dihydrolipoyllysine + Thiamine diphosphate <-> 2-Methyl-1-hydroxypropyl-TPP + Enzyme N6-(lipoyl)lysine | intracellular | 1.2.4.4 | BN406_02789 or BN406_02790 or BN406_05113 | -
R07599 | 2 H(+) + 3-methyl-2-oxobutanoate + Thiamine diphosphate <-> CO(2) + 2-Methyl-1-hydroxypropyl-TPP | intracellular | 1.2.4.4 | BN406_02789 or BN406_02790 or BN406_05113 | -
R07601 | 2 H(+) + 4-methyl-2-oxopentanoate + Thiamine diphosphate <-> CO(2) + 3-Methyl-1-hydroxybutyl-TPP | intracellular | 1.2.4.4 | BN406_02789 or BN406_02790 or BN406_05113 | -
R07602 | H(+) + [Dihydrolipoyllysine-residue (2-methylpropanoyl)transferase] S-(3-methylbutanoyl)dihydrolipoyllysine + Thiamine diphosphate <-> 3-Methyl-1-hydroxybutyl-TPP + Enzyme N6-(lipoyl)lysine | intracellular | 1.2.4.4 | BN406_02789 or BN406_02790 or BN406_05113 | -
3-methylbutanoyl-CoA:enzyme N6-(dihydrolipoyl)lysine S-(3-methylbutanoyl)transferase | dihydrolipoylprotein + isovaleryl-CoA <-> CoA + [Dihydrolipoyllysine-residue (2-methylpropanoyl)transferase] S-(3-methylbutanoyl)dihydrolipoyllysine | intracellular | 2.3.1.168 | BN406_02791 | -
3-Hydroxy-2-methylpropanoate:NAD+ oxidoreductase | 3-hydroxy-2-isobutyrate + NAD(+) <-> H(+) + NADH(2-) + (S)-methylmalonate semialdehyde | intracellular | 1.1.1.31, 1.1.1.35 | BN406_00165 | -
(S)-Methylmalonate semialdehyde:NAD+ oxidoreductase | H2O + NAD(+) + (S)-methylmalonate semialdehyde <-> 2 H(+) + NADH(2-) + methylmalonate(2-) | intracellular | 1.2.1.3 | BN406_03086 or BN406_03966 or BN406_04757 | -
(2S,3S)-3-hydroxy-2-methylbutanoyl-CoA:NAD+ oxidoreductase | H(+) + NADH(2-) + 2-methylacetoacetyl-CoA(4-) <-> (2S,3S)-3-hydroxy-2-methylbutanoyl-CoA(4-) + NAD(+) | intracellular | 1.1.1.178, 1.1.1.35 | BN406_00165 | -
(2S,3S)-3-Hydroxy-2-methylbutanoyl-CoA hydro-liase | H2O + 2-methylbut-2-enoyl-CoA <-> (2S,3S)-3-hydroxy-2-methylbutanoyl-CoA(4-) | intracellular | 4.2.1.17 | BN406_00165 or BN406_03498 or BN406_05254 | -
L-leucine:NAD+ oxidoreductase (deaminating) | H(+) + NADH(2-) + NH4(+) + 4-methyl-2-oxopentanoate <-> L-leucine zwitterion + H2O + NAD(+) | intracellular | 1.4.1.9 | BN406_00628 or BN406_03352 or BN406_06694 | -
L-Leucine:2-oxoglutarate aminotransferase | 4-methyl-2-oxopentanoate + L-glutamate <-> L-leucine zwitterion + 2-oxoglutarate | intracellular | 2.6.1.42, 2.6.1.6, 2.6.1.67 | BN406_00628 or BN406_03352 or BN406_06694 | -
L-Valine:2-oxoglutarate aminotransferase | 3-methyl-2-oxobutanoate + L-glutamate <-> L-valine zwitterion + 2-oxoglutarate | intracellular | 2.6.1.42, 2.6.1.6 | BN406_00628 or BN406_03352 or BN406_06694 | -
L-Isoleucine:2-oxoglutarate aminotransferase | 2-oxoglutarate + L-isoleucine zwitterion <-> (S)-3-methyl-2-oxovalerate + L-glutamate | intracellular | 2.6.1.42, 2.6.1.67 | BN406_00628 or BN406_03352 or BN406_06694 | -
L-Isoleucine:oxygen oxidoreductase (deaminating) | H2O + L-isoleucine zwitterion + dioxygen <-> NH4(+) + hydrogen peroxide + (S)-3-methyl-2-oxovalerate | intracellular | 1.4.3.2 | BN406_00628 or BN406_03352 or BN406_06694 | -
L-Valine:NAD+ oxidoreductase(deaminating) | H(+) + NADH(2-) + NH4(+) + 3-methyl-2-oxobutanoate <-> L-valine zwitterion + H2O + NAD(+) | intracellular | 1.4.1.23, 1.4.1.9 | BN406_00628 or BN406_03352 or BN406_06694 | -
L-Alanine:3-oxopropanoate aminotransferase | L-alanine zwitterion + (S)-methylmalonate semialdehyde <-> (S)-3-aminoisobutyric acid zwitterion + pyruvate | intracellular | 2.6.1.18 | BN406_02253 or BN406_03089 | -
3-Hydroxyisopentyl-CoA hydro-lyase | H2O + 3-methylbut-2-enoyl-CoA <-> 3-hydroxyisovaleryl-CoA | intracellular | 4.2.1.17 | BN406_00165 or BN406_03498 or BN406_05254 | -
3-methylbutanoyl-CoA:(acceptor) 2,3-oxidoreductase | H(+) + isovaleryl-CoA + FAD <-> H(+) + FADH2 + 3-methylbut-2-enoyl-CoA | intracellular | 1.3.8.4, 1.3.8.7, 1.3.99.10, 1.3.99.3 | BN406_05952 | -
(R)-Methylmalonyl-CoA CoA-carbonylmutase | succinyl-CoA(5-) <-> (R)-methylmalonyl-CoA(5-) | intracellular | 5.4.99.2 | BN406_05249 | -
Methylmalonyl-CoA epimerase | (R)-methylmalonyl-CoA(5-) <-> (S)-methylmalonyl-CoA(5-) | intracellular | 5.1.99.1 | BN406_01017 or BN406_06016 | -
(S)-3-Hydroxyisobutyryl-CoA hydro-lyase | H2O + methacrylyl-CoA <-> (S)-3-hydroxyisobutyryl-CoA | intracellular | 4.2.1.17 | BN406_00165 or BN406_03498 or BN406_05254 | -

Genes: BN406_01183, BN406_02792, BN406_02904, BN406_06654, BN406_02908, BN406_02909, BN406_05114, BN406_02789, BN406_02790, BN406_02791, BN406_05113, BN406_01178, BN406_01179, BN406_01180, BN406_06651, BN406_06652, BN406_06764, BN406_06765, BN406_06766, BN406_06773, BN406_00166, BN406_00541, BN406_01442, BN406_03063, BN406_04528, BN406_05948, BN406_05947, BN406_05949, BN406_05951, BN406_00165, BN406_03498, BN406_05254, BN406_05952, BN406_00628, BN406_03352, BN406_06694, BN406_05249, BN406_01017, BN406_06016, BN406_05250, BN406_05251, BN406_03086, BN406_03966, BN406_04757, BN406_00351, BN406_02253, BN406_03089

Subsystem: Valine, leucine and isoleucine degradation